# Triacylglycerol Degradation TG(18:3(6Z,9Z,12Z)/18:3(6Z,9Z,12Z)/22:1(13Z)) (SMP0013259, PW014123)

Organism: Arabidopsis thaliana
Category: Metabolite Pathway / Metabolic

## Summary
In higher plants, the primary seed storage reserve is triacylglycerol rather than carbohydrates. Thus, triacylglycerol degradation is an important pathway from which plants obtain energy for growth. First, triacylglycerol lipase, an enzyme localized to the oil body (storage vacuole) membrane, catalyzes the conversion of a triglyceride into a 1,2-diglyceride. Second, the predicted enzyme diglyceride lipase (coloured orange in the image) is theorized to catalyze the conversion of a 1,2-diglyceride iinto a 2-acylglycerol. Third, a 2-acylglycerol is spontaneously converted into a 1-monoglyceride. Fourth, acylhydrolase catalyzes the conversion of a 1-monoglyceride into glycerol. Fifth, glycerol kinase catalyzes the conversion of glycerol into glycerol 3-phosphate. Sixth, glycerol-3-phosphate dehydrogenase (coloured dark green in the image), localized to the mitochondrial inner membrane, catalyzes the conversion of glycerol 3-phosphate into glycerone phosphate.

## Proteins
glycerol kinase (NHO1, Q9M8L4); acylhydrolase (DSEL, O49523); glycerol 3-phosphate transporter (?, Z0Z000); glycerol-3-phosphate dehydrogenase (SDP6, Q9SS48); diglyceride lipase (?, Z0Z000); triacylglycerol lipase (SDP1, Q9LZA6)

## Metabolites
Adenosine diphosphate; Adenosine triphosphate; DG(18:3(6Z,9Z,12Z)/18:3(6Z,9Z,12Z)/0:0); Erucic acid; Gamma-Linolenic acid; Glycerol; Glycerol 3-phosphate; Glycerone phosphate; Hydrogen Ion; MG(0:0/18:3(6Z,9Z,12Z)/0:0); MG(18:3(6Z,9Z,12Z)/0:0/0:0); TG(18:3(6Z,9Z,12Z)/18:3(6Z,9Z,12Z)/22:1(13Z)); Water; an electron-transfer quinone; electron-transfer quinol

## Steps
1. Water + TG(18:3(6Z,9Z,12Z)/18:3(6Z,9Z,12Z)/22:1(13Z)) => Hydrogen Ion + DG(18:3(6Z,9Z,12Z)/18:3(6Z,9Z,12Z)/0:0) + Erucic acid; catalysed by triacylglycerol lipase (SDP1); EC 3.1.1.3
2. Water + DG(18:3(6Z,9Z,12Z)/18:3(6Z,9Z,12Z)/0:0) => Gamma-Linolenic acid + MG(0:0/18:3(6Z,9Z,12Z)/0:0) + Hydrogen Ion; catalysed by diglyceride lipase (?); EC 3.1.1.34/3.1.1.79
3. MG(0:0/18:3(6Z,9Z,12Z)/0:0) => MG(18:3(6Z,9Z,12Z)/0:0/0:0); spontaneous
4. Water + MG(18:3(6Z,9Z,12Z)/0:0/0:0) => Glycerol + Gamma-Linolenic acid + Hydrogen Ion; catalysed by acylhydrolase (DSEL); EC 3.1.1.23
5. Glycerol + Adenosine triphosphate <=> Adenosine diphosphate + Hydrogen Ion + Glycerol 3-phosphate; catalysed by glycerol kinase (NHO1); EC 2.7.1.30
6. Transport: Glycerol 3-phosphate [Cytosol] => Glycerol 3-phosphate [Mitochondrial Inner Membrane]; transporter: glycerol 3-phosphate transporter (?)
7. Glycerol 3-phosphate + an electron-transfer quinone => Glycerone phosphate + electron-transfer quinol; catalysed by glycerol-3-phosphate dehydrogenase (SDP6); EC 1.1.5.3

## Linked pathways
diacylglycerol and triacylglycerol biosynthesis via TG(18:3(6Z,9Z,12Z)/18:3(6Z,9Z,12Z)/22:1(13Z))

## References
PMID 22303259, PMID 21477884, PMID 14756771, PMID 12586344, PMID 11130712, PMID 27862469, PMID 11130713